Path2Models BMID000000140446: Nicotinate and nicotinamide metabolism
Organism: Anaeromyxobacter sp. (strain Fw109-5)
22 reactions and 33 genes.
The model assigns no subsystems; reactions are grouped by the KEGG pathway of their KEGG reaction, so a group may be only a fragment of its pathway. Arrows are two-way because the pipeline did not curate directions.

1. L-aspartate:oxygen oxidoreductase, EC 1.4.3.16
   H(+) + hydrogen peroxide + Iminoaspartate ⇌ dioxygen + L-aspartate(1-)  (intracellular)
   Genes: Anae109_3159 or Anae109_3687 or MetaCyc_GHMT_3192_MONOMER or MetaCyc_GHMT_3733_MONOMER

2. L-aspartate:NADP+ oxidoreductase (deaminating), EC 1.4.1.21
   H(+) + H(+) + Iminoaspartate + NADPH ⇌ L-aspartate(1-) + NADP(+)  (intracellular)
   Genes: Anae109_3159 or Anae109_3687

3. L-aspartate:NAD+ oxidoreductase (deaminating), EC 1.4.1.21
   H(+) + H(+) + NADH(2-) + Iminoaspartate ⇌ L-aspartate(1-) + NAD(+)  (intracellular)
   Genes: Anae109_3159 or Anae109_3687

4. Deamido-NAD+:L-glutamine amido-ligase (AMP-forming), EC 6.3.1.5, 6.3.5.1
   H2O + ATP + deamido-NAD(2-) + L-glutamine zwitterion ⇌ H(+) + diphosphate(3-) + AMP + NAD(+) + L-glutamate  (intracellular)
   Genes: Anae109_0311 or Anae109_1248 or MetaCyc_GHMT_312_MONOMER

5. deamido-NAD+:ammonia ligase (AMP-forming), EC 6.3.1.5, 6.3.5.1
   H(+) + diphosphate(3-) + AMP + NAD(+) ⇌ NH4(+) + ATP + deamido-NAD(2-)  (intracellular)
   Genes: Anae109_1248 or Anae109_0311 or MetaCyc_GHMT_1255_MONOMER

6. ATP:nicotinamide-nucleotide adenylyltransferase, EC 2.7.7.1, 2.7.7.18
   H(+) + nicotinate beta-D-ribonucleotide + ATP ⇌ diphosphate(3-) + deamido-NAD(2-)  (intracellular)
   Genes: Anae109_1464 or MetaCyc_GHMT_1474_MONOMER

7. Nicotinate-nucleotide:pyrophosphate phosphoribosyltransferase (carboxylating), EC 2.4.2.19
   2 H(+) + 5-phosphoribosyl diphosphate + quinolinate(2-) ⇌ diphosphate(3-) + CO(2) + nicotinate beta-D-ribonucleotide  (intracellular)
   Genes: Anae109_1478 or MetaCyc_GHMT_1488_MONOMER

8. Nicotinate D-ribonucleotide phosphohydrolase, EC 3.1.3.5
   nicotinate beta-D-ribonucleotide + H2O ⇌ beta-D-ribosylnicotinate + phosphate  (intracellular)
   Genes: Anae109_0790

9. Nicotinate D-ribonucleoside:orthophosphate ribosyltransferase, EC 2.4.2.1
   H(+) + nicotinate + alpha-D-ribose 1-phosphate(2-) ⇌ beta-D-ribosylnicotinate + phosphate  (intracellular)
   Genes: Anae109_0663

10. Nicotinate D-ribonucleotide:diphosphate phosphoribosyltransferase, EC 2.4.2.11
   H(+) + nicotinate + 5-phosphoribosyl diphosphate ⇌ diphosphate(3-) + nicotinate beta-D-ribonucleotide  (intracellular)
   Genes: Anae109_3792 or MetaCyc_GHMT_3842_MONOMER

11. Nicotinamide-D-ribonucleotide amidohydrolase, EC 3.5.1.42
   H2O + beta-nicotinamide D-ribonucleotide ⇌ NH4(+) + nicotinate beta-D-ribonucleotide  (intracellular)
   Genes: MetaCyc_GHMT_3792_MONOMER

12. Nicotinamide amidohydrolase, EC 3.5.1.19
   H2O + nicotinamide ⇌ NH4(+) + nicotinate  (intracellular)
   Genes: Anae109_2445 or MetaCyc_GHMT_508_MONOMER or MetaCyc_GHMT_2469_MONOMER

13. ATP:nicotinamide-nucleotide adenylyltransferase, EC 2.7.7.1, 2.7.7.18
   H(+) + ATP + beta-nicotinamide D-ribonucleotide ⇌ diphosphate(3-) + NAD(+)  (intracellular)
   Genes: Anae109_1464

14. ATP:NAD+ 2'-phosphotransferase, EC 2.7.1.23
   H(+) + NADP(+) + ADP ⇌ ATP + NAD(+)  (intracellular)
   Genes: Anae109_0775 or Anae109_2971 or Anae109_2972 or Anae109_2973 or Anae109_3945 or MetaCyc_GHMT_780_MONOMER

15. NADPH:NAD+ oxidoreductase, EC 1.6.1.1, 1.6.1.2
   NADPH + NAD(+) ⇌ NADH(2-) + NADP(+)  (intracellular)
   Genes: Anae109_3945 or Anae109_2971 or Anae109_2972 or Anae109_2973 or Anae109_0775 or MetaCyc_GHMT_3005_MONOMER or MetaCyc_GHMT_3007_MONOMER or MetaCyc_GHMT_3995_MONOMER

16. NADP+ 2'-phosphohydrolase, EC 3.1.3.-
   H2O + NADP(+) ⇌ NAD(+) + phosphate  (intracellular)

17. NAD nucleosidase, mitochondrial, EC 3.2.2.5, 3.2.2.6, 3.5.1.-
   H2O + NAD(+) ⇌ H(+) + nicotinamide + ADP-D-ribose  (intracellular)

18. N-Ribosylnicotinamide:orthophosphate ribosyltransferase, EC 2.4.2.1
   H(+) + nicotinamide + alpha-D-ribose 1-phosphate(2-) ⇌ beta-nicotinamide D-riboside + phosphate  (intracellular)
   Genes: Anae109_0663

19. Nicotinamide ribonucleotide phosphohydrolase, EC 3.1.3.5
   H2O + beta-nicotinamide D-ribonucleotide ⇌ beta-nicotinamide D-riboside + phosphate  (intracellular)
   Genes: Anae109_0790 or MetaCyc_GHMT_795_MONOMER or MetaCyc_GHMT_1982_MONOMER

20. Nicotinamide D-ribonucleotide phosphoribohydrolase, EC 3.2.2.14
   H2O + beta-nicotinamide D-ribonucleotide ⇌ H(+) + nicotinamide + D-ribose 5-phosphate  (intracellular)

21. NAD+ phosphohydrolase, EC 3.6.1.22, 3.6.1.9, 6.5.1.2
   H2O + NAD(+) ⇌ 2 H(+) + AMP + beta-nicotinamide D-ribonucleotide  (intracellular)

22. glycerone phosphate:iminosuccinate alkyltransferase (cyclizing), EC 2.5.1.72
   Iminoaspartate + glycerone phosphate ⇌ 2 H2O + quinolinate(2-) + phosphate  (intracellular)
   Genes: Anae109_3413 or MetaCyc_GHMT_3453_MONOMER